coenzyme A biosynthesis I (prokaryotic) in an organism or community that the file does not name
Subsystem of bin_022 (David-Lee86/min-com-choc), a genome-scale metabolic model of an organism or community that the file does not name. It holds 4 reactions and 3 genes.

1. phosphopantothenate-cysteine ligase
   (R)-4'-phosphopantothenate + L-cysteine + CTP -> (R)-4'-phosphopantothenoyl-L-cysteine + diphosphate + CMP + H+  (cytosol)
   Genes: (bin_022_contig111_55534_56547_-) or (bin_022_contig111_55347_55568_-)

2. N-[(R)-4'-Phosphopantothenoyl]-L-cysteine carboxy-lyase
   H+ + (R)-4'-phosphopantothenoyl-L-cysteine -> 4'-phosphopantetheine + CO2  (cytosol)
   Genes: (bin_022_contig111_55534_56547_-) or (bin_022_contig111_55347_55568_-)

3. ATP:pantetheine-4'-phosphate adenylyltransferase
   H+ + 4'-phosphopantetheine + ATP -> 3'-dephospho-CoA + diphosphate  (cytosol)

4. ATP:dephospho-CoA 3'-phosphotransferase
   3'-dephospho-CoA + ATP -> CoA + ADP + H+  (cytosol)
   Genes: bin_022_contig46_298295_298813_-

Genes: bin_022_contig46_298295_298813_-, bin_022_contig111_55534_56547_-, bin_022_contig111_55347_55568_-